Beta oxidation of unsaturated fatty acids (n-9) (peroxisomal) in Homo sapiens
Subsystem of blankName (saracardoso/Metabolic_Models), a genome-scale metabolic model of Homo sapiens. It holds 38 reactions and 9 genes.

reaction | equation | compartment | EC | gene rule | PMID
MAR03326 | hexacosenoyl-CoA + O2 -> H2O2 + trans,cis-2,17-hexacosadienoyl-CoA | peroxisome | 1.3.3.6 | ACOX3 or ACOX1 | -
MAR03327 | H2O + trans,cis-2,17-hexacosadienoyl-CoA -> 3(S)-hydroxy-hexacosenoyl-CoA | peroxisome | 4.2.1.17 | HADHA and EHHADH and ECI1 and ECI2 | -
MAR03328 | 3(S)-hydroxy-hexacosenoyl-CoA + NAD+ -> 3-oxo-hexacosenoyl-CoA + H+ + NADH | peroxisome | 1.1.1.35, 1.1.1.211 | ACAA1 and EHHADH and HSD17B4 | -
MAR03329 | 3-oxo-hexacosenoyl-CoA + CoA -> (15Z)-tetracosenoyl-CoA + acetyl-CoA | peroxisome | 2.3.1.16 | ACAA1 and MYO5B | -
MAR03330 | (15Z)-tetracosenoyl-CoA + O2 -> H2O2 + trans,cis-2,15-tetracosadienoyl-CoA | peroxisome | 1.3.3.6 | ACOX3 or ACOX1 | -
MAR03331 | H2O + trans,cis-2,15-tetracosadienoyl-CoA -> 3(S)-hydroxy-cis-15-tetracosaenoyl-CoA | peroxisome | 4.2.1.17 | HADHA and EHHADH and ECI1 and ECI2 | -
MAR03332 | 3(S)-hydroxy-cis-15-tetracosaenoyl-CoA + NAD+ -> 3-oxo-cis-15-tetracosaenoyl-CoA + H+ + NADH | peroxisome | 1.1.1.35, 1.1.1.211 | ACAA1 and EHHADH and HSD17B4 | -
MAR03333 | 3-oxo-cis-15-tetracosaenoyl-CoA + CoA -> (13Z)-docosenoyl-CoA + acetyl-CoA | peroxisome | 2.3.1.16 | ACAA1 and MYO5B | -
MAR03334 | (13Z)-docosenoyl-CoA + O2 -> H2O2 + trans,cis-2,13-docosadienoyl-CoA | peroxisome | 1.3.3.6 | ACOX3 or ACOX1 | -
MAR03335 | H2O + trans,cis-2,13-docosadienoyl-CoA -> 3(S)-hydroxy-13-cis-docosenoyl-CoA | peroxisome | 4.2.1.17 | HADHA and EHHADH and ECI1 and ECI2 | -
MAR03336 | 3(S)-hydroxy-13-cis-docosenoyl-CoA + NAD+ -> 3-oxo-13cis-docosenoyl-CoA + H+ + NADH | peroxisome | 1.1.1.35, 1.1.1.211 | ACAA1 and EHHADH and HSD17B4 | -
MAR03337 | 3-oxo-13cis-docosenoyl-CoA + CoA -> (11Z)-eicosenoyl-CoA + acetyl-CoA | peroxisome | 2.3.1.16 | ACAA1 and MYO5B | -
MAR03338 | (11Z)-eicosenoyl-CoA + O2 -> H2O2 + trans,cis-2,11-eicosadienoyl-CoA | peroxisome | 1.3.3.6 | ACOX3 or ACOX1 | -
MAR03339 | H2O + trans,cis-2,11-eicosadienoyl-CoA -> 3(S)-hydroxy-11-cis-eicosenoyl-CoA | peroxisome | 4.2.1.17 | HADHA and EHHADH and ECI1 and ECI2 | -
MAR03340 | 3(S)-hydroxy-11-cis-eicosenoyl-CoA + NAD+ -> 3-oxo-11-cis-eicosenoyl-CoA + H+ + NADH | peroxisome | 1.1.1.35, 1.1.1.211 | ACAA1 and EHHADH and HSD17B4 | -
MAR03341 | 3-oxo-11-cis-eicosenoyl-CoA + CoA -> acetyl-CoA + oleoyl-CoA | peroxisome | 2.3.1.16 | ACAA1 and MYO5B | -
MAR03342 | O2 + oleoyl-CoA -> H2O2 + trans,cis-octadeca-2,9-dienoyl-CoA | peroxisome | 1.3.3.6 | ACOX3 or ACOX1 | -
MAR03343 | H2O + trans,cis-octadeca-2,9-dienoyl-CoA -> (S)-3-hydroxyoleyleoyl-CoA | peroxisome | 4.2.1.17 | HADHA and EHHADH and ECI1 and ECI2 | -
MAR03344 | (S)-3-hydroxyoleyleoyl-CoA + NAD+ -> 3-oxooleoyl-CoA + H+ + NADH | peroxisome | 1.1.1.35, 1.1.1.211 | ACAA1 and EHHADH and HSD17B4 | -
MAR03345 | 3-oxooleoyl-CoA + CoA -> 7-hexadecenoyl-CoA + acetyl-CoA | peroxisome | 2.3.1.16 | ACAA1 and MYO5B | -
MAR03346 | 7-hexadecenoyl-CoA + O2 -> H2O2 + trans,cis-hexadeca-2,7-dienoyl-CoA | peroxisome | 1.3.3.6 | ACOX3 or ACOX1 | 1047780, 8973539, 11135616
MAR03347 | H2O + trans,cis-hexadeca-2,7-dienoyl-CoA -> (S)-3-hydroxy-7-hexadecenoyl-CoA | peroxisome | 4.2.1.17 | HADHA and EHHADH and ECI1 and ECI2 | 9920399, 10407780, 9568246, 7923814
MAR03348 | (S)-3-hydroxy-7-hexadecenoyl-CoA + NAD+ -> 3-oxo-7-hexadecenoyl-CoA + H+ + NADH | peroxisome | 1.1.1.35, 1.1.1.211 | ACAA1 and EHHADH and HSD17B4 | 7923814, 8319713, 11427448, 9920399
MAR03349 | 3-oxo-7-hexadecenoyl-CoA + CoA -> 5-tetradecenoyl-CoA + acetyl-CoA | peroxisome | 2.3.1.16 | ACAA1 and MYO5B | 7923814, 9920399, 9568246
MAR03350 | 5-tetradecenoyl-CoA + O2 -> H2O2 + trans,cis-myristo-2,5-dienoyl-CoA | peroxisome | 1.3.3.6 | ACOX3 or ACOX1 | 1047780, 8973539, 11135616
MAR03351 | H2O + trans,cis-myristo-2,5-dienoyl-CoA -> cis-(3S)-hydroxytetradec-5-enoyl-CoA | peroxisome | 4.2.1.17 | HADHA and EHHADH and ECI1 and ECI2 | 9568246, 7923814, 9920399, 10407780
MAR03352 | cis-(3S)-hydroxytetradec-5-enoyl-CoA + NAD+ -> 3-oxomyrist-5-enoyl-CoA + H+ + NADH | peroxisome | 1.1.1.35, 1.1.1.211 | ACAA1 and EHHADH and HSD17B4 | 8319713, 11427448, 9920399, 7923814
MAR03353 | 3-oxomyrist-5-enoyl-CoA + CoA -> (3Z)-dodecenoyl-CoA + acetyl-CoA | peroxisome | 2.3.1.16 | ACAA1 and MYO5B | 9920399, 9568246, 7923814
MAR03355 | (2E)-dodecenoyl-CoA <-> (3Z)-dodecenoyl-CoA | peroxisome | 5.3.3.8 | HADHA and EHHADH and ECI1 and ECI2 | 8486162
MAR03364 | O2 + palmitoleoyl-CoA -> H2O2 + trans,cis-hexadeca-2,9-dienoyl-CoA | peroxisome | 1.3.3.6 | ACOX3 or ACOX1 | 1047780, 8973539, 11135616
MAR03365 | H2O + trans,cis-hexadeca-2,9-dienoyl-CoA -> (S)-3-hydroxypalmitoleoyl-CoA | peroxisome | 4.2.1.17 | HADHA and EHHADH and ECI1 and ECI2 | 9920399, 10407780, 9568246, 7923814
MAR03367 | (S)-3-hydroxypalmitoleoyl-CoA + NAD+ -> 3-oxopalmitoleoyl-CoA + H+ + NADH | peroxisome | 1.1.1.35, 1.1.1.211 | ACAA1 and EHHADH and HSD17B4 | 7923814, 8319713, 11427448, 9920399
MAR03368 | 3-oxopalmitoleoyl-CoA + CoA -> (7Z)-tetradecenoyl-CoA + acetyl-CoA | peroxisome | 2.3.1.16 | ACAA1 and MYO5B | 7923814, 9920399, 9568246
MAR03369 | (7Z)-tetradecenoyl-CoA + O2 -> H2O2 + trans,cis-myristo-2,7-dienoyl-CoA | peroxisome | 1.3.3.6 | ACOX3 or ACOX1 | 1047780, 8973539, 11135616 Closed in the default model.
MAR03370 | H2O + trans,cis-myristo-2,7-dienoyl-CoA -> cis-(3S)-hydroxytetradec-7-enoyl-CoA | peroxisome | 4.2.1.17 | HADHA and EHHADH and ECI1 and ECI2 | 9568246, 7923814, 9920399, 10407780
MAR03372 | cis-(3S)-hydroxytetradec-7-enoyl-CoA + NAD+ -> 3-oxomyrist-7-enoyl-CoA + H+ + NADH | peroxisome | 1.1.1.35, 1.1.1.211 | ACAA1 and EHHADH and HSD17B4 | 8319713, 11427448, 9920399, 7923814
MAR03373 | 3-oxomyrist-7-enoyl-CoA + CoA -> (5Z)-dodecenoyl-CoA + acetyl-CoA | peroxisome | 2.3.1.16 | ACAA1 and MYO5B | 9920399, 9568246, 7923814
MAR03375 | (2E)-dodecenoyl-CoA <-> (5Z)-dodecenoyl-CoA | peroxisome | 5.3.3.8 | HADHA and EHHADH and ECI1 and ECI2 | -

Genes: ACOX3, ACOX1, HADHA, EHHADH, ECI1, ECI2, ACAA1, HSD17B4, MYO5B